Heme synthesis in Salmonella enterica subsp enterica serovar Enteritidis str 2010K 2599
Subsystem of AGORA2 Salmonella enterica subsp enterica serovar Enteritidis str 2010K 2599, a genome-scale metabolic model of Salmonella enterica subsp enterica serovar Enteritidis str 2010K 2599, version 2.01. It holds 9 reactions and 8 genes.

- Fe2+ + Protoporphyrin → 2 proton + Protoheme in the cytosol. Ferrochelatase, Cytosol, encoded by YS1_RS0107205. MetaNetX MNXR70157.
- Farnesyl diphosphate + Water + Protoheme → Heme O + Diphosphate in the cytosol. Heme O synthase (EC 2.5.1.-), encoded by YS1_RS0107450. MetaNetX MNXR83103.
- L-Glutamate 1-semialdehyde ⇌ 5-Amino-4-oxopentanoate in the cytosol. glutamate-1-semialdehyde aminotransferase (EC 5.4.3.8), encoded by YS1_RS0115940. MetaNetX MNXR2422.
- 2 5-Amino-4-oxopentanoate → 2 Water + proton + Porphobilinogen in the cytosol. Porphobilinogen Synthase (EC 4.2.1.24), encoded by YS1_RS0107805. Rhea 24067; KEGG R00036; MetaNetX MNXR103095.
- Water + 4 Porphobilinogen → Hydroxymethylbilane + 4 Ammonium in the cytosol. Hydroxymethylbilane Synthase (EC 2.5.1.61, 4.3.1.8), encoded by YS1_RS0121715. Rhea 13188; KEGG R00084; MetaNetX MNXR100658.
- Hydroxymethylbilane → Water + Uroporphyrinogen III in the cytosol. Uroporphyrinogen-Iii Synthase (EC 4.2.1.75), encoded by YS1_RS0121720. KEGG R03165; MetaNetX MNXR105139.
- 4 proton + Uroporphyrinogen III → 4 Carbon dioxide + Coproporphyrinogen III in the cytosol. Uroporphyrinogen Decarboxylase (Uroporphyrinogen Iii) (EC 4.1.1.37), encoded by YS1_RS0122380. KEGG R03197; MetaNetX MNXR105140.
- Coproporphyrinogen III + 2 proton + O2 → 2 Carbon dioxide + 2 Water + Protoporphyrinogen IX in the cytosol. Coproporphyrinogen Oxidase (O2 Required) (EC 1.3.3.3), encoded by YS1_RS0112990. Rhea 18260; KEGG R03220; MetaNetX MNXR96880.
- UroporphyrinogenI + 4 proton → 4 Carbon dioxide + Coproporphyrinogen I in the cytosol. uroporphyrinogen decarboxylase (uroporphyrinogen I) (EC 4.1.1.37), encoded by YS1_RS0122380. MetaNetX MNXR5289.